# Microbial metabolism in diverse environments - Bordetella bronchiseptica S798 (part 3 of 3)
KEGG pathway bbx01120
Organism: Bordetella bronchiseptica S798 (Prokaryotes > Bacteria > Betaproteobacteria > Bordetella)
The steps and any description are KEGG's general ones. This genome's genes are matched to them by orthology.

[Further reactions]
- 4-Carboxy-4-hydroxy-2-oxoadipate <=> Pyruvate + Oxaloacetate. 4-Carboxy-4-hydroxy-2-oxoadipate <=> Oxaloacetate + Pyruvate (R00350, EC 4.1.3.17). Catalysed by 4-hydroxy-4-methyl-2-oxoglutarate aldolase: BBS798_1218, BBS798_4555.
- O-Phospho-L-serine <=> L-Serine. O-Phospho-L-serine + H2O <=> L-Serine + Orthophosphate (R00582, EC 3.1.3.3). Catalysed by phosphoserine phosphatase: serB (BBS798_3599).
- (R)-Lactate <=> Pyruvate. (R)-Lactate + NAD+ <=> Pyruvate + NADH + H+ (R00704, EC 1.1.1.28). Catalysed by D-lactate dehydrogenase (quinone): dld (BBS798_4563).
- Ethanol <=> Acetaldehyde. Ethanol + NAD+ <=> Acetaldehyde + NADH + H+ (R00754, EC 1.1.1.1). Catalysed by S-(hydroxymethyl)glutathione dehydrogenase / alcohol dehydrogenase: adhI.
- D-Fructose 1-phosphate <=> Glycerone phosphate. D-Fructose 1-phosphate <=> Glycerone phosphate + D-Glyceraldehyde (R02568, EC 4.1.2.13). Catalysed by fructose-bisphosphate aldolase, class II: fba.
- D-Glucono-1,5-lactone <=> D-Gluconic acid. D-Glucono-1,5-lactone + H2O <=> D-Gluconic acid (R01519, EC 3.1.1.17). Catalysed by gluconolactonase: BBS798_0700, BBS798_1018.
- D-Glucose 1-phosphate <=> alpha-D-Glucose 6-phosphate (R00959, EC 5.4.2.2). Catalysed by phosphomannomutase / phosphoglucomutase: pgm (BBS798_0858), pgm (BBS798_1701).
- Benzoyl phosphate <=> Benzoate. Benzoyl phosphate + H2O <=> Benzoate + Orthophosphate (R01421, EC 3.6.1.7). Catalysed by acylphosphatase: BBS798_4759.
- Pyridoxamine <=> Pyridoxal. Pyridoxamine + H2O + Oxygen <=> Pyridoxal + Ammonia + Hydrogen peroxide (R01710, EC 1.4.3.5). Catalysed by pyridoxamine 5'-phosphate oxidase: pdxH (BBS798_3835).
- Pyridoxine <=> Pyridoxal. Pyridoxine + Oxygen <=> Pyridoxal + Hydrogen peroxide (R01711, EC 1.4.3.5). Catalysed by pyridoxamine 5'-phosphate oxidase: pdxH.
- L-Homoserine <=> O-Phospho-L-homoserine. ATP + L-Homoserine <=> ADP + O-Phospho-L-homoserine (R01771, EC 2.7.1.39). Catalysed by homoserine kinase type II: thrB (BBS798_2001).
- O-Phospho-L-homoserine <=> L-Threonine. O-Phospho-L-homoserine + H2O <=> L-Threonine + Orthophosphate (R01466, EC 4.2.3.1). Catalysed by threonine synthase: thrC (BBS798_1828), BBS798_3522.
- L-Threonine <=> Glycine. L-Threonine <=> Glycine + Acetaldehyde (R00751, EC 4.1.2.48). Catalysed by threonine aldolase: ltaE (BBS798_3503).
- L-Homoserine <=> L-Aspartate 4-semialdehyde. L-Homoserine + NAD+ <=> L-Aspartate 4-semialdehyde + NADH + H+ (R01773, EC 1.1.1.3). Catalysed by homoserine dehydrogenase: BBS798_1827.
- L-Homoserine <=> L-Aspartate 4-semialdehyde. L-Homoserine + NADP+ <=> L-Aspartate 4-semialdehyde + NADPH + H+ (R01775, EC 1.1.1.3). Catalysed by homoserine dehydrogenase: BBS798_1827.
- L-Homoserine <=> O-Succinyl-L-homoserine. Succinyl-CoA + L-Homoserine <=> CoA + O-Succinyl-L-homoserine (R01777, EC 2.3.1.46). Catalysed by homoserine O-acetyltransferase/O-succinyltransferase: metX (BBS798_4331).
- Androstenedione <=> Androsta-1,4-diene-3,17-dione. Androstenedione + Acceptor <=> Androsta-1,4-diene-3,17-dione + Reduced acceptor (R09884, EC 1.3.99.4). Catalysed by 3-oxosteroid 1-dehydrogenase: BBS798_0941, BBS798_0944.
- (S)-Lactate <=> Pyruvate. (S)-Lactate + NAD+ <=> Pyruvate + NADH + H+ (R00703, EC 1.1.1.27). Catalysed by L-lactate dehydrogenase: ldh (BBS798_4301).
- (4R,7R)-4-Isopropenyl-7-methyl-2-oxo-oxepanone <=> (3R)-6-Hydroxy-3-isopropenyl-heptanoate. (4R,7R)-4-Isopropenyl-7-methyl-2-oxo-oxepanone + H2O <=> (3R)-6-Hydroxy-3-isopropenyl-heptanoate (R06390, EC 3.1.1.83). Catalysed by epsilon-lactone hydrolase: BBS798_2974, BBS798_4261.
- epsilon-Caprolactone <=> 6-Hydroxyhexanoic acid. epsilon-Caprolactone + H2O <=> 6-Hydroxyhexanoic acid (R03751, EC 3.1.1.17, 3.1.1.83). Catalysed by gluconolactonase: BBS798_0700, BBS798_1018; epsilon-lactone hydrolase: BBS798_2974, BBS798_4261.
- N-Succinyl-LL-2,6-diaminoheptanedioate <=> LL-2,6-Diaminoheptanedioate. N-Succinyl-LL-2,6-diaminoheptanedioate + H2O <=> Succinate + LL-2,6-Diaminoheptanedioate (R02734, EC 3.5.1.18). Catalysed by succinyl-diaminopimelate desuccinylase: dapE (BBS798_2081), BBS798_2200.
- LL-2,6-Diaminoheptanedioate <=> meso-2,6-Diaminoheptanedioate (R02735, EC 5.1.1.7). Catalysed by diaminopimelate epimerase: dapF (BBS798_0188).
- meso-2,6-Diaminoheptanedioate <=> L-Lysine. meso-2,6-Diaminoheptanedioate <=> L-Lysine + CO2 (R00451, EC 4.1.1.20). Catalysed by diaminopimelate decarboxylase: lysA (BBS798_0068).
- Vanillate <=> 3,4-Dihydroxybenzoate. Vanillate + Oxygen + NADH + H+ <=> 3,4-Dihydroxybenzoate + NAD+ + H2O + Formaldehyde (R05274, EC 1.14.13.82). Catalysed by vanillate monooxygenase ferredoxin subunit: vanB (BBS798_4549).
- L-Fuculose 1-phosphate <=> (S)-Lactaldehyde + Glycerone phosphate. L-Fuculose 1-phosphate <=> Glycerone phosphate + (S)-Lactaldehyde (R02262, EC 4.1.2.17). Catalysed by L-fuculose-phosphate aldolase: BBS798_2908.
- 2-Carboxy-2,5-dihydro-5-oxofuran-2-acetate <=> 2-Oxo-2,3-dihydrofuran-5-acetate. 2-Carboxy-2,5-dihydro-5-oxofuran-2-acetate <=> 2-Oxo-2,3-dihydrofuran-5-acetate + CO2 (R03470, EC 4.1.1.44). Catalysed by 4-carboxymuconolactone decarboxylase: BBS798_0947, BBS798_1043, pcaC (BBS798_3864).
- 3-Hydroxy-3-(4-methylpent-3-en-1-yl)glutaryl-CoA <=> 7-Methyl-3-oxo-6-octenoyl-CoA. 3-Hydroxy-3-(4-methylpent-3-en-1-yl)glutaryl-CoA <=> 7-Methyl-3-oxo-6-octenoyl-CoA + Acetate (R08090, EC 4.1.3.4). Catalysed by hydroxymethylglutaryl-CoA lyase: hmgcL (BBS798_0238), BBS798_0506, BBS798_0606, hmgL (BBS798_0692), hmgL (BBS798_2955).
- 7-Methyl-3-oxo-6-octenoyl-CoA <=> 5-Methylhex-4-enoyl-CoA + Acetyl-CoA. 7-Methyl-3-oxo-6-octenoyl-CoA + CoA <=> 5-Methylhex-4-enoyl-CoA + Acetyl-CoA (R08091, EC 2.3.1.16). Catalysed by acetyl-CoA acyltransferase: BBS798_1054, BBS798_1692, BBS798_4543.
- (2E)-5-Methylhexa-2,4-dienoyl-CoA <=> 3-Hydroxy-5-methylhex-4-enoyl-CoA. (2E)-5-Methylhexa-2,4-dienoyl-CoA + H2O <=> 3-Hydroxy-5-methylhex-4-enoyl-CoA (R08093, EC 4.2.1.17). Catalysed by enoyl-CoA hydratase: BBS798_4390; 3-hydroxyacyl-CoA dehydrogenase / enoyl-CoA hydratase / 3-hydroxybutyryl-CoA epimerase: BBS798_1695.
- 3-Hydroxy-5-methylhex-4-enoyl-CoA <=> 5-Methyl-3-oxo-4-hexenoyl-CoA. 3-Hydroxy-5-methylhex-4-enoyl-CoA + NAD+ <=> 5-Methyl-3-oxo-4-hexenoyl-CoA + NADH + H+ (R08094, EC 1.1.1.35). Catalysed by 3-hydroxyacyl-CoA dehydrogenase / enoyl-CoA hydratase / 3-hydroxybutyryl-CoA epimerase: BBS798_1695.
- 5-Methyl-3-oxo-4-hexenoyl-CoA <=> 3-Methylcrotonyl-CoA. 5-Methyl-3-oxo-4-hexenoyl-CoA + CoA <=> 3-Methylcrotonyl-CoA + Acetyl-CoA (R08095, EC 2.3.1.16). Catalysed by acetyl-CoA acyltransferase: BBS798_1054, BBS798_1692, BBS798_4543.
- (S)-4-Hydroxymandelate <=> 4-Hydroxyphenylglyoxylate. (S)-4-Hydroxymandelate + Acceptor <=> 4-Hydroxyphenylglyoxylate + Reduced acceptor (R04160, EC 1.1.99.31). Catalysed by (S)-mandelate dehydrogenase: lldD (BBS798_1077).
- 2-Chloromaleylacetate <=> 2-Maleylacetate. 2-Chloromaleylacetate + NADH <=> 2-Maleylacetate + NAD+ + Cl- (R05355, EC 1.3.1.32). Catalysed by maleylacetate reductase: BBS798_2621.
- O-Phospho-L-serine <=> 3-Phosphonooxypyruvate. O-Phospho-L-serine + 2-Oxoglutarate <=> 3-Phosphonooxypyruvate + L-Glutamate (R04173, EC 2.6.1.52). Catalysed by phosphoserine aminotransferase: serC (BBS798_3304).
- 2,3,4,5-Tetrahydrodipicolinate <=> (2S,4S)-4-Hydroxy-2,3,4,5-tetrahydrodipicolinate. 2,3,4,5-Tetrahydrodipicolinate + NAD+ + H2O <=> (2S,4S)-4-Hydroxy-2,3,4,5-tetrahydrodipicolinate + NADH + H+ (R04198, EC 1.17.1.8). Catalysed by 4-hydroxy-tetrahydrodipicolinate reductase: dapB (BBS798_3724).
- 2,3,4,5-Tetrahydrodipicolinate <=> (2S,4S)-4-Hydroxy-2,3,4,5-tetrahydrodipicolinate. 2,3,4,5-Tetrahydrodipicolinate + NADP+ + H2O <=> (2S,4S)-4-Hydroxy-2,3,4,5-tetrahydrodipicolinate + NADPH + H+ (R04199, EC 1.17.1.8). Catalysed by 4-hydroxy-tetrahydrodipicolinate reductase: dapB.
- Protoanemonin <=> cis-Acetylacrylate. Protoanemonin + H2O <=> cis-Acetylacrylate (R05510, EC 3.1.1.45). Catalysed by carboxymethylenebutenolidase: BBS798_1294, BBS798_2533, BBS798_3069.
- 2-Pyrone-4,6-dicarboxylate <=> (1E)-4-Oxobut-1-ene-1,2,4-tricarboxylate. 2-Pyrone-4,6-dicarboxylate + H2O <=> (1E)-4-Oxobut-1-ene-1,2,4-tricarboxylate (R04277, EC 3.1.1.57). Catalysed by 2-pyrone-4,6-dicarboxylate lactonase: BBS798_2187.
- 2-Bromomaleylacetate <=> 2-Maleylacetate. 2-Bromomaleylacetate + NADH + H+ <=> 2-Maleylacetate + NAD+ + Bromide (R07781, EC 1.3.1.32). Catalysed by maleylacetate reductase: BBS798_2621.
- 2,3,4,5-Tetrahydrodipicolinate <=> N-Succinyl-2-L-amino-6-oxoheptanedioate. Succinyl-CoA + 2,3,4,5-Tetrahydrodipicolinate + H2O <=> CoA + N-Succinyl-2-L-amino-6-oxoheptanedioate (R04365, EC 2.3.1.117). Catalysed by 2,3,4,5-tetrahydropyridine-2,6-dicarboxylate N-succinyltransferase: dapD (BBS798_2082).
- N-Succinyl-LL-2,6-diaminoheptanedioate <=> N-Succinyl-2-L-amino-6-oxoheptanedioate. N-Succinyl-LL-2,6-diaminoheptanedioate + 2-Oxoglutarate <=> N-Succinyl-2-L-amino-6-oxoheptanedioate + L-Glutamate (R04475, EC 2.6.1.17). Catalysed by acetylornithine/N-succinyldiaminopimelate aminotransferase: argD (BBS798_1889), argD (BBS798_4729); N-succinyldiaminopimelate aminotransferase: dapC (BBS798_2083).
- cis-4-Carboxymethylenebut-2-en-4-olide <=> 2-Maleylacetate. cis-4-Carboxymethylenebut-2-en-4-olide + H2O <=> 2-Maleylacetate (R03893, EC 3.1.1.45). Catalysed by carboxymethylenebutenolidase: BBS798_1294, BBS798_2533, BBS798_3069.
- 3-Sulfocatechol <=> 2-Hydroxymuconate. 3-Sulfocatechol + Oxygen + H2O <=> 2-Hydroxymuconate + Sulfite (R07795, EC 1.13.11.2). Catalysed by catechol 2,3-dioxygenase: BBS798_4547.
- Chloroacetaldehyde <=> Chloroacetic acid. Chloroacetaldehyde + NAD+ + H2O <=> Chloroacetic acid + NADH + H+ (R05286, EC 1.2.1.3). Catalysed by aldehyde dehydrogenase (NAD+): BBS798_0625, BBS798_0722, BBS798_4743.
- Chloroacetic acid <=> Glycolate. Chloroacetic acid + H2O <=> Glycolate + Hydrochloric acid (R05287, EC 3.8.1.2). Catalysed by 2-haloacid dehalogenase: BBS798_1748, BBS798_4453.
- trans-3-Chloro-2-propene-1-ol <=> trans-3-Chloroallyl aldehyde. trans-3-Chloro-2-propene-1-ol + NAD+ <=> trans-3-Chloroallyl aldehyde + NADH + H+ (R05233, EC 1.1.1.1). Catalysed by S-(hydroxymethyl)glutathione dehydrogenase / alcohol dehydrogenase: adhI.
- trans-3-Chloroallyl aldehyde <=> trans-3-Chloroacrylic acid. trans-3-Chloroallyl aldehyde + H2O <=> trans-3-Chloroacrylic acid + 2 H+ (R05237, EC 1.2.1.3). Catalysed by aldehyde dehydrogenase (NAD+): BBS798_0625, BBS798_0722, BBS798_4743.
- cis-3-Chloro-2-propene-1-ol <=> cis-3-Chloroallyl aldehyde. cis-3-Chloro-2-propene-1-ol + NAD+ <=> cis-3-Chloroallyl aldehyde + NADH + H+ (R05234, EC 1.1.1.1). Catalysed by S-(hydroxymethyl)glutathione dehydrogenase / alcohol dehydrogenase: adhI.
- cis-3-Chloroallyl aldehyde <=> cis-3-Chloroacrylic acid. cis-3-Chloroallyl aldehyde + H2O <=> cis-3-Chloroacrylic acid + 2 H+ (R05238, EC 1.2.1.3). Catalysed by aldehyde dehydrogenase (NAD+): BBS798_0625, BBS798_0722, BBS798_4743.
- 4-Hydroxyphthalate <=> 3-Hydroxybenzoate. 4-Hydroxyphthalate <=> 3-Hydroxybenzoate + CO2 (R05375, EC 4.1.1.55). Catalysed by 4,5-dihydroxyphthalate decarboxylase: BBS798_0385.
- Fluorene <=> Fluoren-9-ol. Fluorene + Oxygen + NADH + H+ <=> Fluoren-9-ol + NAD+ + H2O (R05422, EC 1.14.12.12, 1.14.12.-). Catalysed by naphthalene 1,2-dioxygenase ferredoxin component: ndoA.
- Fluorene <=> (+)-(3S,4R)-cis-3,4-Dihydroxy-3,4-dihydrofluorene. Fluorene + Oxygen + NADH + H+ <=> (+)-(3S,4R)-cis-3,4-Dihydroxy-3,4-dihydrofluorene + NAD+ (R05423, EC 1.14.12.12). Catalysed by naphthalene 1,2-dioxygenase ferredoxin component: ndoA.
- Ethylbenzene <=> Styrene. Ethylbenzene <=> Styrene + 2 H+ (R05424, EC 1.14.12.12). Catalysed by naphthalene 1,2-dioxygenase ferredoxin component: ndoA.
- 3-Vinylcatechol <=> 2-Hydroxy-6-oxoocta-2,4,7-trienoate. 3-Vinylcatechol + Oxygen <=> 2-Hydroxy-6-oxoocta-2,4,7-trienoate (R05404, EC 1.13.11.2). Catalysed by catechol 2,3-dioxygenase: BBS798_4547.
- 2-Hydroxy-6-oxoocta-2,4,7-trienoate <=> 2-Hydroxy-2,4-pentadienoate + Acrylic acid. 2-Hydroxy-6-oxoocta-2,4,7-trienoate + H2O <=> 2-Hydroxy-2,4-pentadienoate + Acrylic acid (R05362, EC 3.7.1.9). Catalysed by 2-hydroxymuconate-semialdehyde hydrolase: BBS798_2549, BBS798_3919.
- Ethylbenzene <=> (S)-1-Phenylethanol. Ethylbenzene + Oxygen + NADH + H+ <=> (S)-1-Phenylethanol + NAD+ + H2O (R05425, EC 1.14.12.12). Catalysed by naphthalene 1,2-dioxygenase ferredoxin component: ndoA.
- Acetophenone <=> 2-Hydroxyacetophenone. 2 Acetophenone + Oxygen <=> 2 2-Hydroxyacetophenone (R05427, EC 1.14.12.12). Catalysed by naphthalene 1,2-dioxygenase ferredoxin component: ndoA.
- Benzoylacetyl-CoA <=> Benzoyl-CoA. Benzoylacetyl-CoA + CoA <=> Benzoyl-CoA + Acetyl-CoA (R05506, EC 2.3.1.16). Catalysed by acetyl-CoA acyltransferase: BBS798_1054, BBS798_1692, BBS798_4543.
- (S)-1-Phenylethanol <=> Acetophenone. (S)-1-Phenylethanol + Oxygen + NADH + H+ <=> Acetophenone + NAD+ + 2 H2O (R05426, EC 1.14.12.12). Catalysed by naphthalene 1,2-dioxygenase ferredoxin component: ndoA.
- 3-(2,3-Dihydroxyphenyl)propanoate <=> 2-Hydroxy-6-oxonona-2,4-diene-1,9-dioate. 3-(2,3-Dihydroxyphenyl)propanoate + Oxygen <=> 2-Hydroxy-6-oxonona-2,4-diene-1,9-dioate (R04376, EC 1.13.11.16). Catalysed by 2,3-dihydroxyphenylpropionate 1,2-dioxygenase: BBS798_3921.
- 3-(3-Hydroxyphenyl)propanoic acid <=> 3-(2,3-Dihydroxyphenyl)propanoate. 3-(3-Hydroxyphenyl)propanoic acid + Oxygen + NADH + H+ <=> 3-(2,3-Dihydroxyphenyl)propanoate + H2O + NAD+ (R06786, EC 1.14.13.127). Catalysed by 3-(3-hydroxy-phenyl)propionate hydroxylase: BBS798_0868.
- Phenylpropanoate <=> cis-3-(Carboxy-ethyl)-3,5-cyclo-hexadiene-1,2-diol. Phenylpropanoate + Oxygen + NADH + H+ <=> cis-3-(Carboxy-ethyl)-3,5-cyclo-hexadiene-1,2-diol + NAD+ (R06782, EC 1.14.12.19). Catalysed by 3-phenylpropionate/trans-cinnamate dioxygenase ferredoxin reductase component: BBS798_0273, BBS798_1075, BBS798_1540, BBS798_2987; 3-phenylpropionate/trans-cinnamate dioxygenase ferredoxin component: BBS798_0274.
- 4-Chlorocatechol <=> 5-Chloro-2-hydroxymuconic semialdehyde. 4-Chlorocatechol + Oxygen <=> 5-Chloro-2-hydroxymuconic semialdehyde (R05406, EC 1.13.11.2). Catalysed by catechol 2,3-dioxygenase: BBS798_4547.
- cis-2-Chloro-4-carboxymethylenebut-2-en-1,4-olide <=> 2-Chloromaleylacetate. cis-2-Chloro-4-carboxymethylenebut-2-en-1,4-olide + H2O <=> 2-Chloromaleylacetate (R05511, EC 3.1.1.45). Catalysed by carboxymethylenebutenolidase: BBS798_1294, BBS798_2533, BBS798_3069.
- trans-4-Carboxymethylenebut-2-en-4-olide <=> 2-Maleylacetate. trans-4-Carboxymethylenebut-2-en-4-olide + H2O <=> 2-Maleylacetate (R06838, EC 3.1.1.45). Catalysed by carboxymethylenebutenolidase: BBS798_1294, BBS798_2533, BBS798_3069.
- (4S,7R)-4-Isopropenyl-7-methyl-2-oxo-oxepanone <=> (3S)-6-Hydroxy-3-isopropenyl-heptanoate. (4S,7R)-4-Isopropenyl-7-methyl-2-oxo-oxepanone + H2O <=> (3S)-6-Hydroxy-3-isopropenyl-heptanoate (R06392, EC 3.1.1.83). Catalysed by epsilon-lactone hydrolase: BBS798_2974, BBS798_4261.
- 2,5-Dichloro-carboxymethylenebut-2-en-4-olide <=> 2,5-Dichloro-4-oxohex-2-enedioate. 2,5-Dichloro-carboxymethylenebut-2-en-4-olide + H2O <=> 2,5-Dichloro-4-oxohex-2-enedioate (R06835, EC 3.1.1.45). Catalysed by carboxymethylenebutenolidase: BBS798_1294, BBS798_2533, BBS798_3069.
- 2,5-Dichloro-4-oxohex-2-enedioate <=> 2-Chloro-3-oxoadipate. 2,5-Dichloro-4-oxohex-2-enedioate + 2 NADH + 2 H+ <=> 2-Chloro-3-oxoadipate + Hydrochloric acid + 2 NAD+ (R06848, EC 1.3.1.32). Catalysed by maleylacetate reductase: BBS798_2621.
- 4-Hydroxyphenacyl alcohol <=> 4-Hydroxybenzoate. 4-Hydroxyphenacyl alcohol + Oxygen <=> 4-Hydroxybenzoate + Formate (R01305, EC 1.13.11.41). Catalysed by 2,4'-dihydroxyacetophenone dioxygenase: BBS798_0079.
- 1-Methylnaphthalene <=> cis-1,2-Dihydroxy-1,2-dihydro-8-methylnaphthalene. 1-Methylnaphthalene + Oxygen + NADH + H+ <=> cis-1,2-Dihydroxy-1,2-dihydro-8-methylnaphthalene + NAD+ (R06909, EC 1.14.12.12). Catalysed by naphthalene 1,2-dioxygenase ferredoxin component: ndoA.
- 1-Hydroxymethylnaphthalene <=> 1-Naphthaldehyde. 1-Hydroxymethylnaphthalene + NAD+ <=> 1-Naphthaldehyde + NADH + H+ (R06917, EC 1.1.1.1). Catalysed by S-(hydroxymethyl)glutathione dehydrogenase / alcohol dehydrogenase: adhI.
- (2-Naphthyl)methanol <=> 2-Naphthaldehyde. (2-Naphthyl)methanol + NAD+ <=> 2-Naphthaldehyde + NADH + H+ (R06927, EC 1.1.1.1). Catalysed by S-(hydroxymethyl)glutathione dehydrogenase / alcohol dehydrogenase: adhI.
- (2-Naphthyl)methanol <=> cis-1,2-Dihydroxy-1,2-dihydro-7-hydroxymethylnaphthalene. (2-Naphthyl)methanol + Oxygen + NADH + H+ <=> cis-1,2-Dihydroxy-1,2-dihydro-7-hydroxymethylnaphthalene + NAD+ (R06930, EC 1.14.12.12). Catalysed by naphthalene 1,2-dioxygenase ferredoxin component: ndoA.
- 2-Methylnaphthalene <=> cis-1,2-Dihydroxy-1,2-dihydro-7-methylnaphthalene. 2-Methylnaphthalene + Oxygen + NADH + H+ <=> cis-1,2-Dihydroxy-1,2-dihydro-7-methylnaphthalene + NAD+ (R06937, EC 1.14.12.12). Catalysed by naphthalene 1,2-dioxygenase ferredoxin component: ndoA.
- 2-Phenylacetamide <=> Phenylacetic acid. 2-Phenylacetamide + H2O <=> Phenylacetic acid + Ammonia (R02540, EC 3.5.1.4). Catalysed by amidase: BBS798_0612, BBS798_2324, BBS798_3214, BBS798_3904, BBS798_4762.
- Phenylacetonitrile <=> Phenylacetic acid. Phenylacetonitrile + 2 H2O <=> Phenylacetic acid + Ammonia (R07855, EC 3.5.5.1). Catalysed by nitrilase: BBS798_1084.
- (S)-Mandelate <=> alpha-Oxo-benzeneacetic acid. (S)-Mandelate + FMN <=> alpha-Oxo-benzeneacetic acid + Reduced FMN (R07664, EC 1.1.99.31). Catalysed by (S)-mandelate dehydrogenase: lldD.
- Anthracene <=> Anthracene-cis-1,2-dihydrodiol. Anthracene + Oxygen + NADH + H+ <=> Anthracene-cis-1,2-dihydrodiol + NAD+ (R07704, EC 1.14.12.12). Catalysed by naphthalene 1,2-dioxygenase ferredoxin component: ndoA.
- Nitrobenzene <=> Catechol. Nitrobenzene + Oxygen + NADH + H+ <=> Catechol + Nitrite + NAD+ (R07706, EC 1.14.12.23). Catalysed by naphthalene 1,2-dioxygenase ferredoxin component: ndoA.
- Benzonitrile <=> Benzoate. Benzonitrile + 2 H2O <=> Benzoate + Ammonia (R05591, EC 3.5.5.1). Catalysed by nitrilase: BBS798_1084.
- Benzamide <=> Benzoate. Benzamide + H2O <=> Benzoate + Ammonia (R05590, EC 3.5.1.4). Catalysed by amidase: BBS798_0612, BBS798_2324, BBS798_3214, BBS798_3904, BBS798_4762.
- 2-Fluorobenzoate <=> 2-Fluorocyclohexadiene-cis,cis-1,2-diol-1-carboxylate. 2-Fluorobenzoate + NADH + H+ + Oxygen <=> 2-Fluorocyclohexadiene-cis,cis-1,2-diol-1-carboxylate + NAD+ (R08100, EC 1.14.12.10). Catalysed by benzoate/toluate 1,2-dioxygenase reductase component: BBS798_0705.
- 2-Fluorobenzoate <=> 6-Fluorocyclohexadiene-cis,cis-1,2-diol-1-carboxylate. 2-Fluorobenzoate + NADH + H+ + Oxygen <=> 6-Fluorocyclohexadiene-cis,cis-1,2-diol-1-carboxylate + NAD+ (R08101, EC 1.14.12.10). Catalysed by benzoate/toluate 1,2-dioxygenase reductase component: BBS798_0705.
- 5-Fluoromuconolactone <=> 2-Maleylacetate. 5-Fluoromuconolactone + H2O <=> 2-Maleylacetate + Hydrofluoric acid (R08120, EC 3.1.1.45). Catalysed by carboxymethylenebutenolidase: BBS798_1294, BBS798_2533, BBS798_3069.
- 4-Fluoromuconolactone <=> 2-Maleylacetate. 4-Fluoromuconolactone + H2O <=> 2-Maleylacetate + Hydrofluoric acid (R08121, EC 3.1.1.45). Catalysed by carboxymethylenebutenolidase: BBS798_1294, BBS798_2533, BBS798_3069.
- 3-Fluorobenzoate <=> 3-Fluorocyclohexadiene-cis,cis-1,2-diol-1-carboxylate. 3-Fluorobenzoate + NADH + Oxygen + H+ <=> 3-Fluorocyclohexadiene-cis,cis-1,2-diol-1-carboxylate + NAD+ (R08108, EC 1.14.12.10). Catalysed by benzoate/toluate 1,2-dioxygenase reductase component: BBS798_0705.
- 3-Fluorobenzoate <=> 5-Fluorocyclohexadiene-cis,cis-1,2-diol-1-carboxylate. 3-Fluorobenzoate + NADH + H+ + Oxygen <=> 5-Fluorocyclohexadiene-cis,cis-1,2-diol-1-carboxylate + NAD+ (R08109, EC 1.14.12.10). Catalysed by benzoate/toluate 1,2-dioxygenase reductase component: BBS798_0705.
- 4-Fluorobenzoate <=> 4-Fluorocyclohexadiene-cis,cis-1,2-diol-1-carboxylate. 4-Fluorobenzoate + NADH + H+ + Oxygen <=> 4-Fluorocyclohexadiene-cis,cis-1,2-diol-1-carboxylate + NAD+ (R08110, EC 1.14.12.10). Catalysed by benzoate/toluate 1,2-dioxygenase reductase component: BBS798_0705.
- 2,3,5-Trichlorodienelactone <=> 2,3,5-Trichloromaleylacetate. 2,3,5-Trichlorodienelactone + H2O <=> 2,3,5-Trichloromaleylacetate (R09136, EC 3.1.1.45). Catalysed by carboxymethylenebutenolidase: BBS798_1294, BBS798_2533, BBS798_3069.
- 2,3,5-Trichloromaleylacetate <=> 2,4-Dichloro-3-oxoadipate. 2,3,5-Trichloromaleylacetate + 2 NADH + 2 H+ <=> 2,4-Dichloro-3-oxoadipate + 2 NAD+ + Hydrochloric acid (R09137, EC 1.3.1.32). Catalysed by maleylacetate reductase: BBS798_2621.
- 2,3,5-Trichloromaleylacetate <=> 2,4-Dichloro-3-oxoadipate. 2,3,5-Trichloromaleylacetate + 2 NADPH + 2 H+ <=> 2,4-Dichloro-3-oxoadipate + 2 NADP+ + Hydrochloric acid (R09138, EC 1.3.1.32). Catalysed by maleylacetate reductase: BBS798_2621.
- Benzo[a]pyrene <=> Benzo[a]pyrene-cis-9,10-dihydrodiol. Benzo[a]pyrene + Oxygen + NADH + H+ <=> Benzo[a]pyrene-cis-9,10-dihydrodiol + NAD+ (R09159, EC 1.14.12.12). Catalysed by naphthalene 1,2-dioxygenase ferredoxin component: ndoA.
- 3-Chloro-2-methyldienelactone <=> 3-Chloro-2-methylmaleylacetate. 3-Chloro-2-methyldienelactone + H2O <=> 3-Chloro-2-methylmaleylacetate (R09220, EC 3.1.1.45). Catalysed by carboxymethylenebutenolidase: BBS798_1294, BBS798_2533, BBS798_3069.
- 2-Chloro-5-methyl-cis-dienelactone <=> 2-Chloro-5-methylmaleylacetate. 2-Chloro-5-methyl-cis-dienelactone + H2O <=> 2-Chloro-5-methylmaleylacetate (R09222, EC 3.1.1.45). Catalysed by carboxymethylenebutenolidase: BBS798_1294, BBS798_2533, BBS798_3069.
- 2-Chloro-5-methylmaleylacetate <=> 5-Methylmaleylacetate. 2-Chloro-5-methylmaleylacetate + NADH + H+ <=> 5-Methylmaleylacetate + NAD+ + Hydrochloric acid (R09223, EC 1.3.1.32). Catalysed by maleylacetate reductase: BBS798_2621.
- 5-Methylmaleylacetate <=> 2-Methyl-3-oxoadipate. 5-Methylmaleylacetate + NADH + H+ <=> 2-Methyl-3-oxoadipate + NAD+ (R09224, EC 1.3.1.32). Catalysed by maleylacetate reductase: BBS798_2621.
- 2,4-Dinitrotoluene <=> 4-Methyl-5-nitrocatechol. 2,4-Dinitrotoluene + NADH + Oxygen + H+ <=> 4-Methyl-5-nitrocatechol + NAD+ + Nitrite (R09233, EC 1.14.12.24). Catalysed by naphthalene 1,2-dioxygenase ferredoxin component: ndoA.
- Methanesulfonic acid <=> Sulfite. Methanesulfonic acid + NADH + H+ + Oxygen <=> Formaldehyde + NAD+ + Sulfite + H2O (R09513, EC 1.14.13.111). Catalysed by toluene monooxygenase electron transfer component: BBS798_0515; methanesulfonate monooxygenase subunit alpha: BBS798_0510; methanesulfonate monooxygenase subunit beta: BBS798_0511.
- Methanesulfonic acid <=> Sulfite. Methanesulfonic acid + Reduced FMN + Oxygen <=> FMN + Sulfite + H2O + Formaldehyde (R10206, EC 1.14.14.34, 1.14.14.5). Catalysed by FMN reductase: BBS798_0616.
- 2-Furoyl-CoA <=> S-(5-Hydroxy-2-furoyl)-CoA. 2-Furoyl-CoA + Acceptor + H2O <=> S-(5-Hydroxy-2-furoyl)-CoA + Reduced acceptor (R02987, EC 1.3.99.8). Catalysed by 2-furoyl-CoA dehydrogenase 2Fe-2S iron sulfur subunit: BBS798_0387.
- Oxamate <=> Ammonia + Oxalate. Oxamate + H2O <=> Oxalate + Ammonia (R11617, EC 3.5.1.126). Catalysed by oxamate amidohydrolase: ggt (BBS798_0952).
- 3,24-Dioxocholest-4-en-26-oyl-CoA <=> 3-Oxochol-4-en-24-oyl-CoA. 3,24-Dioxocholest-4-en-26-oyl-CoA + CoA <=> 3-Oxochol-4-en-24-oyl-CoA + Propanoyl-CoA (R13467, EC 2.3.1.16). Catalysed by acetyl-CoA acyltransferase: BBS798_1054, BBS798_1692, BBS798_4543.
- 3,22-Dioxochol-4-en-24-oyl-CoA <=> 3-Oxopregnene-20-carboxyl-CoA. 3,22-Dioxochol-4-en-24-oyl-CoA + CoA <=> 3-Oxopregnene-20-carboxyl-CoA + Acetyl-CoA (R13471, EC 2.3.1.16). Catalysed by acetyl-CoA acyltransferase: BBS798_1054, BBS798_1692, BBS798_4543.
- 3-[(3aS,4S,5R,7aS)-5-Hydroxy-7a-methyl-1-oxooctahydro-1H-inden-4-yl]-3-oxopropanoyl-CoA <=> (3aS,4S,5R,7aS)-5-Hydroxy-7a-methyl-1-oxooctahydro-1H-indene-4-carboxyl-CoA + Acetyl-CoA. 3-[(3aS,4S,5R,7aS)-5-Hydroxy-7a-methyl-1-oxooctahydro-1H-inden-4-yl]-3-oxopropanoyl-CoA + CoA <=> (3aS,4S,5R,7aS)-5-Hydroxy-7a-methyl-1-oxooctahydro-1H-indene-4-carboxyl-CoA + Acetyl-CoA (R13479, EC 2.3.1.16). Catalysed by acetyl-CoA acyltransferase: BBS798_1054, BBS798_1692, BBS798_4543.
- 9-Carboxy-6-methyl-3,7-dioxononanoyl-CoA <=> 7-Carboxy-4-methyl-5-oxoheptanoyl-CoA. 9-Carboxy-6-methyl-3,7-dioxononanoyl-CoA + CoA <=> 7-Carboxy-4-methyl-5-oxoheptanoyl-CoA + Acetyl-CoA (R13483, EC 2.3.1.16). Catalysed by acetyl-CoA acyltransferase: BBS798_1054, BBS798_1692, BBS798_4543.

[Other genes on the map]
- BBS798_0567: CaiB/BaiF family protein [K01796; EC 5.1.99.4]
- BBS798_1237: racemase [K01796; EC 5.1.99.4]
- BBS798_2975: fatty-acyl-CoA racemase [K01796; EC 5.1.99.4]
- BBS798_4523: hypothetical protein [K01796; EC 5.1.99.4]
- BBS798_4545: racemase [K01796; EC 5.1.99.4]

[Modules complete in this genome]
- Ectoine biosynthesis, aspartate => ectoine (M00033)
- Pentose phosphate pathway, non-oxidative phase, fructose-6P => ribose-5P (M00007)
- Homoprotocatechuate degradation, homoprotocatechuate => 2-oxohept-3-enedioate (M00533)
- Nicotinate degradation, nicotinate => fumarate (M00622)
- Phosphate acetyltransferase-acetate kinase pathway, acetyl-CoA => acetate (M00579)
- CAM (Crassulacean acid metabolism), dark (M00168)
- Methylcitrate cycle (M00982)
